2-Oxocarboxylic acid metabolism - Citrobacter sp. TSA-1
KEGG pathway cib01210
Organism: Citrobacter sp. TSA-1 (Prokaryotes > Bacteria > Enterobacteria > Citrobacter)
The steps and any description are KEGG's general ones. This genome's genes are matched to them by orthology.
Class: Pathway map

2-Oxocarboxylic acids, also called 2-oxo acids and alpha-keto acids, are the most elementary set of metabolites that includes pyruvate (2-oxopropanoate), 2-oxobutanoate, oxaloacetate (2-oxosuccinate) and 2-oxoglutarate. This diagram illustrates the architecture of chain extension and modification reaction modules for 2-oxocarboxylic acids. The chain extension module RM001 is a tricarboxylic pathway where acetyl-CoA derived carbon is used to extend the chain length by one. The chain modification modules RM002 (including RM032) and RM033, together with a reductive amination step (RC00006 or RC00036), generate basic and branched-chain amino acids, respectively. The modification module RM030 is used in the biosynthesis of glucosinolates, a class of plant secondary metabolites, for conversion to oxime followed by addition of thio-glucose moiety. Furthermore, the chain extension from 2-oxoadipate to 2-oxosuberate is followed by coenzyme B biosynthesis in methonogenic archaea.

Valine/isoleucine biosynthesis, pyruvate => valine / 2-oxobutanoate => isoleucine (module M00019, complete in this genome):
(1) Pyruvate => (S)-2-Acetolactate. (S)-2-Acetolactate + CO2 <=> 2 Pyruvate (R00226, EC 2.2.1.6). Catalysed by acetolactate synthase I/II/III large subunit: ilvB (HF677_000150), ilvI (HF677_019525), HF677_024285; acetolactate synthase I/III small subunit: ilvN (HF677_000155), ilvN (HF677_019520); acetolactate synthase II small subunit: ilvM (HF677_024290).
(2) (S)-2-Acetolactate <=> 3-Hydroxy-3-methyl-2-oxobutanoic acid (R05071, EC 1.1.1.86). Catalysed by ketol-acid reductoisomerase: ilvC (HF677_024320).
(3) 3-Hydroxy-3-methyl-2-oxobutanoic acid => (R)-2,3-Dihydroxy-3-methylbutanoate. (R)-2,3-Dihydroxy-3-methylbutanoate + NADP+ <=> 3-Hydroxy-3-methyl-2-oxobutanoic acid + NADPH + H+ (R04440, EC 1.1.1.86). Catalysed by ketol-acid reductoisomerase: ilvC.
Alternative to steps 2-3: (S)-2-Acetolactate => (R)-2,3-Dihydroxy-3-methylbutanoate. (R)-2,3-Dihydroxy-3-methylbutanoate + NADP+ <=> (S)-2-Acetolactate + NADPH + H+ (R04439, EC 1.1.1.86). Catalysed by ketol-acid reductoisomerase: ilvC.
(4) (R)-2,3-Dihydroxy-3-methylbutanoate => 3-Methyl-2-oxobutanoic acid. (R)-2,3-Dihydroxy-3-methylbutanoate <=> 3-Methyl-2-oxobutanoic acid + H2O (R04441, EC 4.2.1.9). Catalysed by dihydroxy-acid dehydratase: ilvD (HF677_024300).
(5) 3-Methyl-2-oxobutanoic acid <=> L-Valine. L-Valine + 2-Oxoglutarate <=> 3-Methyl-2-oxobutanoic acid + L-Glutamate (R01214, EC 2.6.1.42). Catalysed by branched-chain amino acid aminotransferase: HF677_024295.
(6) New starting compound: 2-Oxobutanoate => (S)-2-Aceto-2-hydroxybutanoate. Pyruvate + 2-Oxobutanoate <=> (S)-2-Aceto-2-hydroxybutanoate + CO2 (R08648, EC 2.2.1.6). Catalysed by acetolactate synthase I/II/III large subunit: ilvB, ilvI, HF677_024285; acetolactate synthase I/III small subunit: ilvN; acetolactate synthase II small subunit: ilvM.
(7) (S)-2-Aceto-2-hydroxybutanoate <=> (R)-3-Hydroxy-3-methyl-2-oxopentanoate (R05069, EC 1.1.1.86). Catalysed by ketol-acid reductoisomerase: ilvC.
(8) (R)-3-Hydroxy-3-methyl-2-oxopentanoate => (R)-2,3-Dihydroxy-3-methylpentanoate. (R)-2,3-Dihydroxy-3-methylpentanoate + NADP+ <=> (R)-3-Hydroxy-3-methyl-2-oxopentanoate + NADPH + H+ (R05068, EC 1.1.1.86). Catalysed by ketol-acid reductoisomerase: ilvC.
(9) (R)-2,3-Dihydroxy-3-methylpentanoate => (S)-3-Methyl-2-oxopentanoic acid. (R)-2,3-Dihydroxy-3-methylpentanoate <=> (S)-3-Methyl-2-oxopentanoic acid + H2O (R05070, EC 4.2.1.9). Catalysed by dihydroxy-acid dehydratase: ilvD.
(10) (S)-3-Methyl-2-oxopentanoic acid <=> L-Isoleucine. L-Isoleucine + 2-Oxoglutarate <=> (S)-3-Methyl-2-oxopentanoic acid + L-Glutamate (R02199, EC 2.6.1.42). Catalysed by branched-chain amino acid aminotransferase: HF677_024295.

Citrate cycle, first carbon oxidation, oxaloacetate => 2-oxoglutarate (module M00010, complete in this genome):
(1) Oxaloacetate + Acetyl-CoA => Citrate. Citrate + CoA <=> Acetyl-CoA + H2O + Oxaloacetate (R00351, EC 2.3.3.1, 2.3.3.5). Catalysed by citrate synthase: HF677_016320; 2-methylcitrate synthase: prpC (HF677_018265).
(2) Citrate => Isocitrate. Citrate <=> cis-Aconitate + H2O (R01325, EC 4.2.1.3). Catalysed by aconitate hydratase: acnA (HF677_011010); aconitate hydratase 2 / 2-methylisocitrate dehydratase: acnB (HF677_019315). Then: Isocitrate <=> cis-Aconitate + H2O (R01900, EC 4.2.1.3). Catalysed by aconitate hydratase: acnA; aconitate hydratase 2 / 2-methylisocitrate dehydratase: acnB. Alternatively: Citrate <=> Isocitrate (R01324, EC 4.2.1.3). Catalysed by aconitate hydratase: acnA; aconitate hydratase 2 / 2-methylisocitrate dehydratase: acnB.
(3) Isocitrate => 2-Oxoglutarate. Isocitrate + NADP+ <=> Oxalosuccinate + NADPH + H+ (R01899, EC 1.1.1.42). Catalysed by isocitrate dehydrogenase: icd (HF677_010160). Then: Oxalosuccinate <=> 2-Oxoglutarate + CO2 (R00268, EC 1.1.1.42). Catalysed by isocitrate dehydrogenase: icd. Alternatively: Isocitrate + NADP+ <=> 2-Oxoglutarate + CO2 + NADPH + H+ (R00267, EC 1.1.1.42). Catalysed by isocitrate dehydrogenase: icd.

Ornithine biosynthesis, glutamate => ornithine (module M00028, complete in this genome):
(1) L-Glutamate => N-Acetyl-L-glutamate. Acetyl-CoA + L-Glutamate <=> CoA + N-Acetyl-L-glutamate (R00259, EC 2.3.1.1). Catalysed by amino-acid N-acetyltransferase: argA (HF677_004490).
(2) N-Acetyl-L-glutamate => N-Acetyl-L-glutamate 5-phosphate. ATP + N-Acetyl-L-glutamate <=> ADP + N-Acetyl-L-glutamate 5-phosphate (R02649, EC 2.7.2.8). Catalysed by acetylglutamate kinase: argB (HF677_022525).
(3) N-Acetyl-L-glutamate 5-phosphate => N-Acetyl-L-glutamate 5-semialdehyde. N-Acetyl-L-glutamate 5-semialdehyde + Orthophosphate + NADP+ <=> N-Acetyl-L-glutamate 5-phosphate + NADPH + H+ (R03443, EC 1.2.1.38). Catalysed by N-acetyl-gamma-glutamyl-phosphate reductase: argC (HF677_022530).
(4) N-Acetyl-L-glutamate 5-semialdehyde => N-Acetylornithine. N-Acetylornithine + 2-Oxoglutarate <=> N-Acetyl-L-glutamate 5-semialdehyde + L-Glutamate (R02283, EC 2.6.1.11). Catalysed by acetylornithine/N-succinyldiaminopimelate aminotransferase: HF677_001620.
(5) N-Acetylornithine => L-Ornithine. N-Acetylornithine + H2O <=> Acetate + L-Ornithine (R00669, EC 3.5.1.16). Catalysed by acetylornithine deacetylase: argE (HF677_022535).

Leucine biosynthesis, 2-oxoisovalerate => 2-oxoisocaproate (module M00432, complete in this genome):
(1) 3-Methyl-2-oxobutanoic acid + Acetyl-CoA => alpha-Isopropylmalate. alpha-Isopropylmalate + CoA <=> Acetyl-CoA + 3-Methyl-2-oxobutanoic acid + H2O (R01213, EC 2.3.3.13). Catalysed by 2-isopropylmalate synthase: leuA (HF677_019540).
(2) alpha-Isopropylmalate => (2R,3S)-3-Isopropylmalate. alpha-Isopropylmalate <=> 2-Isopropylmaleate + H2O (R03968, EC 4.2.1.33). Catalysed by 3-isopropylmalate/(R)-2-methylmalate dehydratase large subunit: leuC (HF677_019550); 3-isopropylmalate/(R)-2-methylmalate dehydratase small subunit: leuD (HF677_019555). Then: (2R,3S)-3-Isopropylmalate <=> 2-Isopropylmaleate + H2O (R04001, EC 4.2.1.33). Catalysed by 3-isopropylmalate/(R)-2-methylmalate dehydratase large subunit: leuC; 3-isopropylmalate/(R)-2-methylmalate dehydratase small subunit: leuD.
(3) (2R,3S)-3-Isopropylmalate => 4-Methyl-2-oxopentanoate. (2R,3S)-3-Isopropylmalate + NAD+ <=> (2S)-2-Isopropyl-3-oxosuccinate + NADH + H+ (R04426, EC 1.1.1.85). Catalysed by 3-isopropylmalate dehydrogenase: leuB (HF677_019545). Then: 4-Methyl-2-oxopentanoate + CO2 <=> (2S)-2-Isopropyl-3-oxosuccinate (R01652). Non-enzymatic.

Pyruvate oxidation, pyruvate => acetyl-CoA (module M00307, complete in this genome):
(1) Pyruvate + Thiamin diphosphate => 2-(alpha-Hydroxyethyl)thiamine diphosphate. Pyruvate + Thiamin diphosphate <=> 2-(alpha-Hydroxyethyl)thiamine diphosphate + CO2 (R00014, EC 1.2.4.1, 2.2.1.6). Catalysed by pyruvate dehydrogenase E1 component: aceE (HF677_019345); acetolactate synthase I/II/III large subunit: ilvB, ilvI, HF677_024285; acetolactate synthase I/III small subunit: ilvN; acetolactate synthase II small subunit: ilvM.
(2) 2-(alpha-Hydroxyethyl)thiamine diphosphate + Enzyme N6-(lipoyl)lysine <=> [Dihydrolipoyllysine-residue acetyltransferase] S-acetyldihydrolipoyllysine + Thiamin diphosphate (R03270, EC 1.2.4.1). Catalysed by pyruvate dehydrogenase E1 component: aceE.
(3) [Dihydrolipoyllysine-residue acetyltransferase] S-acetyldihydrolipoyllysine => Acetyl-CoA + Enzyme N6-(dihydrolipoyl)lysine. Acetyl-CoA + Enzyme N6-(dihydrolipoyl)lysine <=> CoA + [Dihydrolipoyllysine-residue acetyltransferase] S-acetyldihydrolipoyllysine (R02569, EC 2.3.1.12). Catalysed by pyruvate dehydrogenase E2 component (dihydrolipoyllysine-residue acetyltransferase): aceF (HF677_019340).
Alternative to steps 1-3: Pyruvate => Acetyl-CoA. Pyruvate + CoA + NAD+ <=> Acetyl-CoA + CO2 + NADH + H+ (R00209, EC 1.2.1.104). Catalysed by pyruvate dehydrogenase E1 component: aceE; dihydrolipoyl dehydrogenase: lpdA (HF677_019335); pyruvate dehydrogenase E2 component (dihydrolipoyllysine-residue acetyltransferase): aceF. Alternatively: 2 Reduced ferredoxin + Acetyl-CoA + CO2 + 2 H+ <=> 2 Oxidized ferredoxin + Pyruvate + CoA (R01196, EC 1.2.7.1). Catalysed by pyruvate-ferredoxin/flavodoxin oxidoreductase: nifJ (HF677_011340). Alternatively: Pyruvate + CoA + Oxidized flavodoxin <=> Acetyl-CoA + CO2 + Reduced flavodoxin (R10866, EC 1.2.8.1). Catalysed by pyruvate-ferredoxin/flavodoxin oxidoreductase: nifJ.
(4) Enzyme N6-(dihydrolipoyl)lysine => Enzyme N6-(lipoyl)lysine. Enzyme N6-(dihydrolipoyl)lysine + NAD+ <=> Enzyme N6-(lipoyl)lysine + NADH + H+ (R07618, EC 1.8.1.4). Catalysed by dihydrolipoyl dehydrogenase: lpdA.

Ectoine biosynthesis, aspartate => ectoine (module M00033, partly present):
(1) L-Aspartate => 4-Phospho-L-aspartate. ATP + L-Aspartate <=> ADP + 4-Phospho-L-aspartate (R00480, EC 2.7.2.4). Catalysed by aspartate kinase: lysC (HF677_010645), lysC (HF677_022180).
(2) 4-Phospho-L-aspartate => L-Aspartate 4-semialdehyde. L-Aspartate 4-semialdehyde + Orthophosphate + NADP+ <=> 4-Phospho-L-aspartate + NADPH + H+ (R02291, EC 1.2.1.11). Catalysed by aspartate-semialdehyde dehydrogenase: asd (HF677_001345).
(3) L-Aspartate 4-semialdehyde => L-2,4-Diaminobutanoate. L-Glutamate + L-Aspartate 4-semialdehyde <=> 2-Oxoglutarate + L-2,4-Diaminobutanoate (R06977, EC 2.6.1.76). Catalysed by diaminobutyrate-2-oxoglutarate transaminase: HF677_010650.
(4) L-2,4-Diaminobutanoate => N(gamma)-Acetyldiaminobutyrate. Reaction R06978. No gene is listed for this step.
(5) N(gamma)-Acetyldiaminobutyrate => Ectoine. Reaction R06979. No gene is listed for this step.

Isoleucine biosynthesis, pyruvate => 2-oxobutanoate (module M00535, partly present):
(1) Pyruvate => (R)-2-Methylmalate. Reaction R07399. No gene is listed for this step.
(2) (R)-2-Methylmalate => 2-Methylmaleate. (R)-2-Methylmalate <=> 2-Methylmaleate + H2O (R03896, EC 4.2.1.35). Catalysed by 3-isopropylmalate/(R)-2-methylmalate dehydratase large subunit: leuC; 3-isopropylmalate/(R)-2-methylmalate dehydratase small subunit: leuD.
(3) 2-Methylmaleate => D-erythro-3-Methylmalate. 2-Methylmaleate + H2O <=> D-erythro-3-Methylmalate (R03898, EC 4.2.1.35). Catalysed by 3-isopropylmalate/(R)-2-methylmalate dehydratase large subunit: leuC; 3-isopropylmalate/(R)-2-methylmalate dehydratase small subunit: leuD.
(4) D-erythro-3-Methylmalate => 2-Oxobutanoate. 2-Oxobutanoate + CO2 + NADH + H+ <=> D-erythro-3-Methylmalate + NAD+ (R00994, EC 1.1.1.85). Catalysed by 3-isopropylmalate dehydrogenase: leuB.

Further reactions:
2-Oxoglutarate <=> L-Glutamate. L-Alanine + 2-Oxoglutarate <=> Pyruvate + L-Glutamate (R00258, EC 2.6.1.2). Catalysed by alanine-synthesizing transaminase: alaA (HF677_007680).
Links 2-Oxoglutarate + L-Phenylalanine and L-Glutamate + Phenylpyruvate. L-Phenylalanine + 2-Oxoglutarate <=> Phenylpyruvate + L-Glutamate (R00694, EC 2.6.1.1). Catalysed by aspartate aminotransferase: aspC (HF677_015200).
Links 2-Oxoglutarate + L-Tyrosine and L-Glutamate + 3-(4-Hydroxyphenyl)pyruvate. L-Tyrosine + 2-Oxoglutarate <=> 3-(4-Hydroxyphenyl)pyruvate + L-Glutamate (R00734, EC 2.6.1.1). Catalysed by aspartate aminotransferase: aspC.
2-Oxoglutarate => Succinyl-CoA. 2-Oxoglutarate + CoA + NAD+ <=> Succinyl-CoA + CO2 + NADH + H+ (R08549, EC 1.2.1.105). Catalysed by 2-oxoglutarate dehydrogenase E1 component: sucA (HF677_016295); dihydrolipoyl dehydrogenase: lpdA; 2-oxoglutarate dehydrogenase E2 component (dihydrolipoamide succinyltransferase): odhB (HF677_016290).
2-Oxoadipate => Glutaryl-CoA. 2-Oxoadipate + CoA + NAD+ <=> Glutaryl-CoA + CO2 + NADH + H+ (R01933, EC 1.2.1.-). Catalysed by dihydrolipoyl dehydrogenase: lpdA; 2-oxoglutarate dehydrogenase E2 component (dihydrolipoamide succinyltransferase): odhB.
3-Methyl-2-oxobutanoic acid => 2-Methylpropanoyl-CoA. 3-Methyl-2-oxobutanoic acid + CoA + NAD+ <=> 2-Methylpropanoyl-CoA + CO2 + NADH + H+ (R01210, EC 1.2.1.25). Catalysed by dihydrolipoyl dehydrogenase: lpdA.
2-Oxobutanoate <=> (S)-2-Aminobutanoate. (S)-2-Aminobutanoate + 2-Oxoglutarate <=> 2-Oxobutanoate + L-Glutamate (R10991, EC 2.6.1.42). Catalysed by branched-chain amino acid aminotransferase: HF677_024295.
(S)-3-Methyl-2-oxopentanoic acid => (S)-2-Methylbutanoyl-CoA. (S)-3-Methyl-2-oxopentanoic acid + CoA + NAD+ <=> (S)-2-Methylbutanoyl-CoA + CO2 + NADH + H+ (R03171, EC 1.2.1.25). Catalysed by dihydrolipoyl dehydrogenase: lpdA.
Oxaloacetate <=> L-Aspartate. L-Aspartate + 2-Oxoglutarate <=> Oxaloacetate + L-Glutamate (R00355, EC 2.6.1.1). Catalysed by aspartate aminotransferase: aspC.
alpha-Isopropylmalate => (2R,3S)-3-Isopropylmalate. (2R,3S)-3-Isopropylmalate <=> alpha-Isopropylmalate (R10170, EC 4.2.1.33). Catalysed by 3-isopropylmalate/(R)-2-methylmalate dehydratase large subunit: leuC; 3-isopropylmalate/(R)-2-methylmalate dehydratase small subunit: leuD.
(2R,3S)-3-Isopropylmalate => 4-Methyl-2-oxopentanoate. (2R,3S)-3-Isopropylmalate + NAD+ <=> 4-Methyl-2-oxopentanoate + CO2 + NADH + H+ (R10052, EC 1.1.1.85). Catalysed by 3-isopropylmalate dehydrogenase: leuB.
4-Methyl-2-oxopentanoate <=> L-Leucine. L-Leucine + 2-Oxoglutarate <=> 4-Methyl-2-oxopentanoate + L-Glutamate (R01090, EC 2.6.1.42). Catalysed by branched-chain amino acid aminotransferase: HF677_024295.
4-Methyl-2-oxopentanoate => 3-Methylbutanoyl-CoA. 4-Methyl-2-oxopentanoate + CoA + NAD+ <=> 3-Methylbutanoyl-CoA + CO2 + NADH + H+ (R01651, EC 1.2.1.25). Catalysed by dihydrolipoyl dehydrogenase: lpdA.
2-(2'-Methylthio)ethylmalic acid <=> 3-(2'-Methylthio)ethylmalic acid (R08620, EC 4.2.1.170). Catalysed by 3-isopropylmalate/(R)-2-methylmalate dehydratase large subunit: leuC.
Links 2-Oxo-5-methylthiopentanoic acid and Homomethionine. 2-Oxo-5-methylthiopentanoic acid + L-Amino acid <=> Homomethionine + 2-Oxo acid (R08622, EC 2.6.1.-). Catalysed by branched-chain amino acid aminotransferase: HF677_024295.
2-(3'-Methylthio)propylmalic acid <=> 3-(3'-Methylthio)propylmalic acid (R08624, EC 4.2.1.170). Catalysed by 3-isopropylmalate/(R)-2-methylmalate dehydratase large subunit: leuC.
Links 2-Oxo-6-methylthiohexanoic acid and Dihomomethionine. 2-Oxo-6-methylthiohexanoic acid + L-Amino acid <=> Dihomomethionine + 2-Oxo acid (R08626, EC 2.6.1.-). Catalysed by branched-chain amino acid aminotransferase: HF677_024295.
2-(4'-Methylthio)butylmalic acid <=> 3-(4'-Methylthio)butylmalic acid (R08628, EC 4.2.1.170). Catalysed by 3-isopropylmalate/(R)-2-methylmalate dehydratase large subunit: leuC.
2-(5'-Methylthio)pentylmalic acid <=> 3-(5'-Methylthio)pentylmalic acid (R08634, EC 4.2.1.170). Catalysed by 3-isopropylmalate/(R)-2-methylmalate dehydratase large subunit: leuC.
2-(6'-Methylthio)hexylmalic acid <=> 3-(6'-Methylthio)hexylmalic acid (R08641, EC 4.2.1.170). Catalysed by 3-isopropylmalate/(R)-2-methylmalate dehydratase large subunit: leuC.
2-(7'-Methylthio)heptylmalic acid <=> 3-(7'-Methylthio)heptylmalic acid (R08645, EC 4.2.1.170). Catalysed by 3-isopropylmalate/(R)-2-methylmalate dehydratase large subunit: leuC.

Modules complete in this genome:
Valine/isoleucine biosynthesis, pyruvate => valine / 2-oxobutanoate => isoleucine (M00019)
Ornithine biosynthesis, glutamate => ornithine (M00028)
Citrate cycle, first carbon oxidation, oxaloacetate => 2-oxoglutarate (M00010)
Citrate cycle, second carbon oxidation, 2-oxoglutarate => oxaloacetate (M00011)
Leucine biosynthesis, 2-oxoisovalerate => 2-oxoisocaproate (M00432)
Pyruvate oxidation, pyruvate => acetyl-CoA (M00307)
